Butanoate metabolism - Lacticaseibacillus paracasei N1115
KEGG pathway lpq00650
Organism: Lacticaseibacillus paracasei N1115 (Prokaryotes > Bacteria > Bacilli > Lacticaseibacillus)
Derived from the reference map by orthology, which does not show that the pathway is active here.
Class: Metabolism > Carbohydrate metabolism

Reactions
* Acetyl-CoA <=> Acetoacetyl-CoA. 2 Acetyl-CoA <=> CoA + Acetoacetyl-CoA (R00238, EC 2.3.1.9). Catalysed by acetyl-CoA C-acetyltransferase: AF91_04945.
* Acetoacetyl-CoA + Acetyl-CoA => (S)-3-Hydroxy-3-methylglutaryl-CoA. (S)-3-Hydroxy-3-methylglutaryl-CoA + CoA <=> Acetyl-CoA + H2O + Acetoacetyl-CoA (R01978, EC 2.3.3.10). Catalysed by hydroxymethylglutaryl-CoA synthase: AF91_04955.
* Succinate semialdehyde => Succinate. Succinate semialdehyde + NAD+ + H2O <=> Succinate + NADH + H+ (R00713, EC 1.2.1.16). Catalysed by succinate-semialdehyde dehydrogenase / glutarate-semialdehyde dehydrogenase: AF91_11305.
* Succinate semialdehyde => Succinate. Succinate semialdehyde + NADP+ + H2O <=> Succinate + NADPH + H+ (R00714, EC 1.2.1.16, 1.2.1.79). Catalysed by succinate-semialdehyde dehydrogenase / glutarate-semialdehyde dehydrogenase: AF91_11305.
* Pyruvate => Acetyl-CoA. Acetyl-CoA + Formate <=> CoA + Pyruvate (R00212, EC 2.3.1.54). Catalysed by formate C-acetyltransferase: AF91_06830.
* Pyruvate => (S)-2-Acetolactate. (S)-2-Acetolactate + CO2 <=> 2 Pyruvate (R00226, EC 2.2.1.6). Catalysed by acetolactate synthase I/II/III large subunit: AF91_04680.
* (S)-2-Acetolactate => (R)-Acetoin. (S)-2-Acetolactate <=> (R)-Acetoin + CO2 (R02948, EC 4.1.1.5). Catalysed by acetolactate decarboxylase: AF91_04685.
* Butanal => Butanoyl-CoA. Butanal + CoA + NAD+ <=> Butanoyl-CoA + NADH + H+ (R01172, EC 1.2.1.10). Catalysed by acetaldehyde dehydrogenase / alcohol dehydrogenase: AF91_10330.
* Butanoyl-CoA <=> Butanoylphosphate. Butanoyl-CoA + Orthophosphate <=> CoA + Butanoylphosphate (R01174, EC 2.3.1.19). Catalysed by phosphate butyryltransferase: AF91_06645.
* Butanoic acid <=> Butanoylphosphate. ATP + Butanoic acid <=> ADP + Butanoylphosphate (R01688, EC 2.7.2.7). Catalysed by butyrate kinase: AF91_06650.
* Glutaconyl-1-CoA => Crotonoyl-CoA. Glutaconyl-1-CoA <=> Crotonoyl-CoA + CO2 (R03028, EC 1.3.8.6, 7.2.4.5). Catalysed by carboxybiotin decarboxylase: AF91_04580; glutaconyl-CoA/methylmalonyl-CoA decarboxylase subunit gamma: AF91_04575.
